One subsystem of EMBL GEMs Acetomicrobium hydrogeniformans ATCC BAA 1850, a genome-scale metabolic model of Acetomicrobium hydrogeniformans ATCC BAA 1850: 93 reactions and 23 genes.
The model file names no subsystems; reactions are grouped by the subsystem or pathway that their identifiers have in BiGG, VMH, KEGG or MetaCyc, so a group may be only a fragment of its pathway.

- 1,2-Diacyl-sn-glycerol (ditetradecanoyl, n-C14:0) [periplasm] -> 1,2-Diacyl-sn-glycerol (ditetradecanoyl, n-C14:0) [cytosol]. 1,2 diacylglycerol transport via flipping (periplasm to cytoplasm, n-C14:0), no gene assigned.
- 1,2-Diacyl-sn-glycerol (ditetradec-7-enoyl, n-C14:1) [periplasm] -> 1,2-Diacyl-sn-glycerol (ditetradec-7-enoyl, n-C14:1) [cytosol]. 1,2 diacylglycerol transport via flipping (periplasm to cytoplasm, n-C14:1), no gene assigned.
- 1,2-Diacyl-sn-glycerol (dihexadec-9-enoyl, n-C16:1) [periplasm] -> 1,2-Diacyl-sn-glycerol (dihexadec-9-enoyl, n-C16:1) [cytosol]. 1,2 diacylglycerol transport via flipping (periplasm to cytoplasm, n-C16:1), no gene assigned.
- 1,2-Diacyl-sn-glycerol (dioctadecanoyl, n-C18:0) [periplasm] -> 1,2-Diacyl-sn-glycerol (dioctadecanoyl, n-C18:0) [cytosol]. 1,2 diacylglycerol transport via flipping (periplasm to cytoplasm, n-C18:0), no gene assigned.
- 1,2-Diacyl-sn-glycerol (dioctadec-11-enoyl, n-C18:1) [periplasm] -> 1,2-Diacyl-sn-glycerol (dioctadec-11-enoyl, n-C18:1) [cytosol]. 1,2 diacylglycerol transport via flipping (periplasm to cytoplasm, n-C18:1), no gene assigned.
- 1,3-Propanediol [periplasm] <-> 1,3-Propanediol [cytosol]. 1,3-propanediol transporter (facilitated diffusion, periplasm), no gene assigned.
- 2-hexadec-9-enoyl-sn-glycerol 3-phosphate [periplasm] -> 2-hexadec-9-enoyl-sn-glycerol 3-phosphate [cytosol]. 2-Acyl-sn-glycero-3-phosphatidate (n-C16:1) transporter via facilitated diffusion (periplasm), no gene assigned.
- 2-Acyl-sn-glycero-3-phosphoglycerol (n-C14:1) [periplasm] -> 2-Acyl-sn-glycero-3-phosphoglycerol (n-C14:1) [cytosol]. 2-Acyl-sn-glycero-3-phosphoglycerol (n-C14:1) transporter via facilitated diffusion (periplasm), no gene assigned.
- H+ [periplasm] + 4-Hydroxyphenylacetate [periplasm] -> H+ [cytosol] + 4-Hydroxyphenylacetate [cytosol]. 4 hydroxyphenylacetate transport in via proton symport periplasm, no gene assigned.
- Acetate [periplasm] + Sodium [periplasm] <-> Acetate [cytosol] + Sodium [cytosol]. Na+/Acetate symport (periplasm), encoded by WP_009200491.1.
- Adenine [periplasm] + H+ [periplasm] <-> Adenine [cytosol] + H+ [cytosol]. Adenine transport via proton symport (reversible) (periplasm), encoded by WP_009200612.1.
- ATP [cytosol] + H2O [cytosol] + D-Alanyl-D-alanine [periplasm] -> ADP [cytosol] + D-Alanyl-D-alanine [cytosol] + H+ [cytosol] + Phosphate [cytosol]. D-alanyl-D-alanine (DalaDala) transport via ABC system (periplasm), encoded by (WP_009200985.1 and WP_009200987.1 and WP_009200988.1 and WP_009202183.1 and WP_057940981.1) or (WP_009200985.1 and WP_009200987.1 and WP_009200988.1 and WP_040348758.1 and WP_057940981.1) or (WP_009200987.1 and WP_009200988.1 and WP_009202183.1 and WP_057940716.1 and WP_057940981.1) or (WP_009200987.1 and WP_009200988.1 and WP_040348758.1 and WP_057940716.1 and WP_057940981.1) or (WP_009200987.1 and WP_040348756.1 and WP_040348758.1 and WP_057940716.1 and WP_057940981.1).
- L-Alanine [periplasm] + Sodium [periplasm] -> L-Alanine [cytosol] + Sodium [cytosol]. L-alanine transport in via sodium symport (periplasm), encoded by WP_009200586.1.
- L-Aspartate [periplasm] + 2 H+ [periplasm] -> L-Aspartate [cytosol] + 2 H+ [cytosol]. Aspartate transport via proton symport (2 H) (periplasm), encoded by WP_009200682.1.
- L-Aspartate [periplasm] + H+ [periplasm] -> L-Aspartate [cytosol] + H+ [cytosol]. L-aspartate transport in via proton symport (periplasm), encoded by WP_057940781.1.
- Butyrate (n-C4:0) [periplasm] + H+ [periplasm] <-> Butyrate (n-C4:0) [cytosol] + H+ [cytosol]. Butyrate transport via proton symport, reversible (periplasm), no gene assigned.
- ATP [cytosol] + H2O [cytosol] + Calcium [periplasm] -> ADP [cytosol] + Calcium [cytosol] + H+ [cytosol] + Phosphate [cytosol]. Calcium transport via ABC system (periplasm) (EC 3.6.3.8), encoded by WP_009201993.1.
- ATP [cytosol] + H2O [cytosol] + Cys-Gly [periplasm] -> ADP [cytosol] + Cys-Gly [cytosol] + H+ [cytosol] + Phosphate [cytosol]. L-Cysteinylglycine (Cys-Gly) transport via ABC system (periplasm), encoded by (WP_009200985.1 and WP_009200987.1 and WP_009200988.1 and WP_009202183.1 and WP_057940981.1) or (WP_009200985.1 and WP_009200987.1 and WP_009200988.1 and WP_040348758.1 and WP_057940981.1) or (WP_009200987.1 and WP_009200988.1 and WP_009202183.1 and WP_057940716.1 and WP_057940981.1) or (WP_009200987.1 and WP_009200988.1 and WP_040348758.1 and WP_057940716.1 and WP_057940981.1) or (WP_009200987.1 and WP_040348756.1 and WP_040348758.1 and WP_057940716.1 and WP_057940981.1).
- CO2 [periplasm] <-> CO2 [cytosol]. CO2 transporter via diffusion (periplasm), spontaneous (no gene).
- H+ [periplasm] + D Arabinose [cytosol] -> H+ [cytosol] + D Arabinose [periplasm]. D-arabinose transport via proton antiport (periplasm), encoded by WP_057941003.1.
- 2-Dehydro-3-deoxy-D-gluconate [periplasm] + H+ [periplasm] <-> 2-Dehydro-3-deoxy-D-gluconate [cytosol] + H+ [cytosol]. 2-dehydro-3-deoxy-D-gluconate transport via proton symport, reversible (periplasm), encoded by WP_009200627.1 or WP_009200633.1.
- Ethanol [periplasm] <-> Ethanol [cytosol]. Ethanol reversible transport via diffusion (periplasm), spontaneous (no gene).
- ATP [cytosol] + Coenzyme A [cytosol] + H+ [periplasm] + 3-Methylbutanoic acid [periplasm] -> AMP [cytosol] + H+ [cytosol] + Diphosphate [cytosol] + Isovaleryl-CoA [cytosol]. Fatty-acid--CoA ligase (isovalerate transport via vectoral Co-A coupling), no gene assigned.
- GTP [cytosol] + H2O [cytosol] + Fe2+ [periplasm] -> Fe2+ [cytosol] + GDP [cytosol] + H+ [cytosol] + Phosphate [cytosol]. Iron (II) transport via ABC system (GTP) (periplasm), encoded by WP_040348329.1.
- GTP [cytosol] + H2O [cytosol] + Fe3+ [periplasm] -> Fe3+ [cytosol] + GDP [cytosol] + H+ [cytosol] + Phosphate [cytosol]. Iron (III) transport via ABC system (GTP) (periplasm), encoded by WP_040348329.1.
- Enterochelin [cytosol] + H+ [periplasm] -> H+ [cytosol] + Enterochelin [periplasm]. Enterochelin transport (secretion), no gene assigned.
- Fumarate [periplasm] + 2 H+ [periplasm] -> Fumarate [cytosol] + 2 H+ [cytosol]. Fumarate transport via proton symport (2 H) (periplasm), encoded by WP_009200682.1.
- D-Galacturonate [periplasm] + H+ [periplasm] <-> D-Galacturonate [cytosol] + H+ [cytosol]. D-galacturonate transport via proton symport, reversible (periplasm), no gene assigned.
- D-Glucuronate [periplasm] + H+ [periplasm] <-> D-Glucuronate [cytosol] + H+ [cytosol]. D-glucuronate transport via proton symport, reversible (periplasm), encoded by WP_009200627.1.
- L-Glutamate [periplasm] + H+ [periplasm] <-> L-Glutamate [cytosol] + H+ [cytosol]. L-glutamate transport via proton symport, reversible (periplasm), encoded by WP_057940781.1.
- Phosphate [cytosol] + Glycerol 3-phosphate [periplasm] -> Glycerol 3-phosphate [cytosol] + Phosphate [periplasm]. Glycerol-3-phosphate : phosphate antiporter (periplasm), no gene assigned.
- Glycolate [periplasm] + H+ [periplasm] <-> Glycolate [cytosol] + H+ [cytosol]. Glycolate transport via proton symport, reversible (periplasm), no gene assigned.
- Glycolate [periplasm] + Sodium [periplasm] -> Glycolate [cytosol] + Sodium [cytosol]. Glycolate transport via sodium symport (periplasm), encoded by WP_009200491.1.
- Glycerol [cytosol] <-> Glycerol [periplasm]. Glycerol transport via channel (periplasm), spontaneous (no gene).
- Glycine [periplasm] + Sodium [periplasm] -> Glycine [cytosol] + Sodium [cytosol]. Glycine transport in via sodium symport (periplasm), encoded by WP_009200586.1.
- Guanine [periplasm] + H+ [periplasm] -> Guanine [cytosol] + H+ [cytosol]. Guanine transport in via proton symport (periplasm), encoded by WP_009200612.1.
- H2O [periplasm] <-> H2O [cytosol]. H2O transport via diffusion (periplasm), spontaneous (no gene).
- H2 [periplasm] <-> H2 [cytosol]. Hydrogen transport diffusion (periplasm), spontaneous (no gene).
- H+ [periplasm] + Hypoxanthine [periplasm] -> H+ [cytosol] + Hypoxanthine [cytosol]. Hypoxanthine transport in via proton symport (periplasm), encoded by WP_009200612.1.
- H+ [periplasm] + L-Isoleucine [periplasm] <-> H+ [cytosol] + L-Isoleucine [cytosol]. L-isoleucine reversible transport via proton symport (periplasm), no gene assigned.
- ATP [cytosol] + H2O [cytosol] + KDO(2)-lipid IV(A) [cytosol] -> ADP [cytosol] + H+ [cytosol] + Phosphate [cytosol] + KDO(2)-lipid IV(A) [periplasm]. KDO(2)-lipid IV A transport via ABC system (periplasm), encoded by WP_009201636.1.
- H+ [periplasm] + L-Leucine [periplasm] <-> H+ [cytosol] + L-Leucine [cytosol]. L-leucine reversible transport via proton symport (periplasm), no gene assigned.
- 2 H+ [periplasm] + L-Malate [periplasm] -> 2 H+ [cytosol] + L-Malate [cytosol]. Malate transport via proton symport (2 H) (periplasm), encoded by WP_009200682.1.
- Melibiose [cytosol] + H+ [periplasm] -> H+ [cytosol] + Melibiose [periplasm]. Melibiose transport in via antiport (periplasm), no gene assigned.
- Methanol [periplasm] <-> Methanol [cytosol]. Methanol reversible transport via diffusion (periplasm), spontaneous (no gene).
- Nitrogen [periplasm] <-> Nitrogen [cytosol]. Nitrogen exchange, diffusion (periplasm), no gene assigned.
- Nicotinate [periplasm] -> Nicotinate [cytosol]. Nicotinic acid uptake (periplasm), no gene assigned.
- Formate [cytosol] + Oxalate [periplasm] <-> Oxalate [cytosol] + Formate [periplasm]. Oxalate:Formate antiporter (periplasm), no gene assigned.
- ATP [cytosol] + H2O [cytosol] + 1,2-didodecanoyl-sn-glycerol 3-phosphate [cytosol] -> ADP [cytosol] + H+ [cytosol] + Phosphate [cytosol] + 1,2-didodecanoyl-sn-glycerol 3-phosphate [periplasm]. Phosphatidate transport via ABC system (n-C12:0, periplasm), encoded by WP_009201636.1.
- ATP [cytosol] + H2O [cytosol] + 1,2-ditetradecanoyl-sn-glycerol 3-phosphate [cytosol] -> ADP [cytosol] + H+ [cytosol] + Phosphate [cytosol] + 1,2-ditetradecanoyl-sn-glycerol 3-phosphate [periplasm]. Phosphatidate transport via ABC system (n-C14:0, periplasm), encoded by WP_009201636.1.
- ATP [cytosol] + H2O [cytosol] + 1,2-ditetradec-7-enoyl-sn-glycerol 3-phosphate [cytosol] -> ADP [cytosol] + H+ [cytosol] + Phosphate [cytosol] + 1,2-ditetradec-7-enoyl-sn-glycerol 3-phosphate [periplasm]. Phosphatidate transport via ABC system (n-C14:1, periplasm), encoded by WP_009201636.1.
- ATP [cytosol] + H2O [cytosol] + 1,2-dihexadecanoyl-sn-glycerol 3-phosphate [cytosol] -> ADP [cytosol] + H+ [cytosol] + Phosphate [cytosol] + 1,2-dihexadecanoyl-sn-glycerol 3-phosphate [periplasm]. Phosphatidate transport via ABC system (n-C16:0, periplasm), encoded by WP_009201636.1.
- ATP [cytosol] + H2O [cytosol] + 1,2-dihexadec-9-enoyl-sn-glycerol 3-phosphate [cytosol] -> ADP [cytosol] + H+ [cytosol] + Phosphate [cytosol] + 1,2-dihexadec-9-enoyl-sn-glycerol 3-phosphate [periplasm]. Phosphatidate transport via ABC system (n-C16:1, periplasm), encoded by WP_009201636.1.
- ATP [cytosol] + H2O [cytosol] + 1,2-dioctadecanoyl-sn-glycerol 3-phosphate [cytosol] -> ADP [cytosol] + H+ [cytosol] + Phosphate [cytosol] + 1,2-dioctadecanoyl-sn-glycerol 3-phosphate [periplasm]. Phosphatidate transport via ABC system (n-C18:0, periplasm), encoded by WP_009201636.1.
- ATP [cytosol] + H2O [cytosol] + 1,2-dioctadec-11-enoyl-sn-glycerol 3-phosphate [cytosol] -> ADP [cytosol] + H+ [cytosol] + Phosphate [cytosol] + 1,2-dioctadec-11-enoyl-sn-glycerol 3-phosphate [periplasm]. Phosphatidate transport via ABC system (n-C18:1, periplasm), encoded by WP_009201636.1.
- Sodium [periplasm] + Phenylacetic acid [periplasm] <-> Sodium [cytosol] + Phenylacetic acid [cytosol]. Phenylacetic acid transport via sodium symport MSF, no gene assigned.
- ATP [cytosol] + H2O [cytosol] + Phosphatidylethanolamine (didodecanoyl, n-C12:0) [cytosol] -> ADP [cytosol] + H+ [cytosol] + Phosphate [cytosol] + Phosphatidylethanolamine (didodecanoyl, n-C12:0) [periplasm]. Phosphatidylethanolamine transport via ABC system (n-C12:0, periplasm), encoded by WP_009201636.1.
- ATP [cytosol] + H2O [cytosol] + Phosphatidylethanolamine (ditetradecanoyl, n-C14:0) [cytosol] -> ADP [cytosol] + H+ [cytosol] + Phosphate [cytosol] + Phosphatidylethanolamine (ditetradecanoyl, n-C14:0) [periplasm]. Phosphatidylethanolamine transport via ABC system (n-C14:0, periplasm), encoded by WP_009201636.1.
- ATP [cytosol] + H2O [cytosol] + Phosphatidylethanolamine (dihexadecanoyl, n-C16:0) [cytosol] -> ADP [cytosol] + H+ [cytosol] + Phosphate [cytosol] + Phosphatidylethanolamine (dihexadecanoyl, n-C16:0) [periplasm]. Phosphatidylethanolamine transport via ABC system (n-C16:0, periplasm), encoded by WP_009201636.1.
- ATP [cytosol] + H2O [cytosol] + Phosphatidylethanolamine (dihexadec-9enoyl, n-C16:1) [cytosol] -> ADP [cytosol] + H+ [cytosol] + Phosphate [cytosol] + Phosphatidylethanolamine (dihexadec-9enoyl, n-C16:1) [periplasm]. Phosphatidylethanolamine transport via ABC system (n-C16:1, periplasm), encoded by WP_009201636.1.
- ATP [cytosol] + H2O [cytosol] + Phosphatidylethanolamine (dioctadecanoyl, n-C18:0) [cytosol] -> ADP [cytosol] + H+ [cytosol] + Phosphate [cytosol] + Phosphatidylethanolamine (dioctadecanoyl, n-C18:0) [periplasm]. Phosphatidylethanolamine transport via ABC system (n-C18:0, periplasm), encoded by WP_009201636.1.
- ATP [cytosol] + H2O [cytosol] + Phosphatidylethanolamine (dioctadec-11-enoyl, n-C18:1) [cytosol] -> ADP [cytosol] + H+ [cytosol] + Phosphate [cytosol] + Phosphatidylethanolamine (dioctadec-11-enoyl, n-C18:1) [periplasm]. Phosphatidylethanolamine transport via ABC system (n-C18:1, periplasm), encoded by WP_009201636.1.
- ATP [cytosol] + H2O [cytosol] + Phosphatidylglycerol (didodecanoyl, n-C12:0) [cytosol] -> ADP [cytosol] + H+ [cytosol] + Phosphate [cytosol] + Phosphatidylglycerol (didodecanoyl, n-C12:0) [periplasm]. Phosphatidylglycerol transport via ABC system (n-C12:0, periplasm), encoded by WP_009201636.1.
- ATP [cytosol] + H2O [cytosol] + Phosphatidylglycerol (ditetradecanoyl, n-C14:0) [cytosol] -> ADP [cytosol] + H+ [cytosol] + Phosphate [cytosol] + Phosphatidylglycerol (ditetradecanoyl, n-C14:0) [periplasm]. Phosphatidylglycerol transport via ABC system (n-C14:0, periplasm), encoded by WP_009201636.1.
- ATP [cytosol] + H2O [cytosol] + Phosphatidylglycerol (ditetradec-7-enoyl, n-C14:1) [cytosol] -> ADP [cytosol] + H+ [cytosol] + Phosphate [cytosol] + Phosphatidylglycerol (ditetradec-7-enoyl, n-C14:1) [periplasm]. Phosphatidylglycerol transport via ABC system (n-C14:1, periplasm), encoded by WP_009201636.1.
- ATP [cytosol] + H2O [cytosol] + Phosphatidylglycerol (dihexadecanoyl, n-C16:0) [cytosol] -> ADP [cytosol] + H+ [cytosol] + Phosphate [cytosol] + Phosphatidylglycerol (dihexadecanoyl, n-C16:0) [periplasm]. Phosphatidylglycerol transport via ABC system (n-C16:0, periplasm), encoded by WP_009201636.1.
- ATP [cytosol] + H2O [cytosol] + Phosphatidylglycerol (dihexadec-9-enoyl, n-C16:1) [cytosol] -> ADP [cytosol] + H+ [cytosol] + Phosphate [cytosol] + Phosphatidylglycerol (dihexadec-9-enoyl, n-C16:1) [periplasm]. Phosphatidylglycerol transport via ABC system (n-C16:1, periplasm), encoded by WP_009201636.1.
- ATP [cytosol] + H2O [cytosol] + Phosphatidylglycerol (dioctadecanoyl, n-C18:0) [cytosol] -> ADP [cytosol] + H+ [cytosol] + Phosphate [cytosol] + Phosphatidylglycerol (dioctadecanoyl, n-C18:0) [periplasm]. Phosphatidylglycerol transport via ABC system (n-C18:0, periplasm), encoded by WP_009201636.1.
- ATP [cytosol] + H2O [cytosol] + Phosphatidylglycerol (dioctadec-11-enoyl, n-C18:1) [cytosol] -> ADP [cytosol] + H+ [cytosol] + Phosphate [cytosol] + Phosphatidylglycerol (dioctadec-11-enoyl, n-C18:1) [periplasm]. Phosphatidylglycerol transport via ABC system (n-C18:1, periplasm), encoded by WP_009201636.1.
- ATP [cytosol] + H2O [cytosol] + Phosphatidylglycerophosphate (didodecanoyl, n-C12:0) [cytosol] -> ADP [cytosol] + H+ [cytosol] + Phosphate [cytosol] + Phosphatidylglycerophosphate (didodecanoyl, n-C12:0) [periplasm]. Phosphatidylglycerophosphate transport via ABC system (n-C12:0, periplasm), encoded by WP_009201636.1.
- ATP [cytosol] + H2O [cytosol] + Phosphatidylglycerophosphate (ditetradecanoyl, n-C14:0) [cytosol] -> ADP [cytosol] + H+ [cytosol] + Phosphate [cytosol] + Phosphatidylglycerophosphate (ditetradecanoyl, n-C14:0) [periplasm]. Phosphatidylglycerophosphate transport via ABC system (n-C14:0, periplasm), encoded by WP_009201636.1.
- ATP [cytosol] + H2O [cytosol] + Phosphatidylglycerophosphate (ditetradec-7-enoyl, n-C14:1) [cytosol] -> ADP [cytosol] + H+ [cytosol] + Phosphate [cytosol] + Phosphatidylglycerophosphate (ditetradec-7-enoyl, n-C14:1) [periplasm]. Phosphatidylglycerophosphate transport via ABC system (n-C14:1, periplasm), encoded by WP_009201636.1.
- ATP [cytosol] + H2O [cytosol] + Phosphatidylglycerophosphate (dihexadecanoyl, n-C16:0) [cytosol] -> ADP [cytosol] + H+ [cytosol] + Phosphate [cytosol] + Phosphatidylglycerophosphate (dihexadecanoyl, n-C16:0) [periplasm]. Phosphatidylglycerophosphate transport via ABC system (n-C16:0, periplasm), encoded by WP_009201636.1.
- ATP [cytosol] + H2O [cytosol] + Phosphatidylglycerophosphate (dihexadec-9-enoyl, n-C16:1) [cytosol] -> ADP [cytosol] + H+ [cytosol] + Phosphate [cytosol] + Phosphatidylglycerophosphate (dihexadec-9-enoyl, n-C16:1) [periplasm]. Phosphatidylglycerophosphate transport via ABC system (n-C16:1, periplasm), encoded by WP_009201636.1.
- ATP [cytosol] + H2O [cytosol] + Phosphatidylglycerophosphate (dioctadecanoyl, n-C18:0) [cytosol] -> ADP [cytosol] + H+ [cytosol] + Phosphate [cytosol] + Phosphatidylglycerophosphate (dioctadecanoyl, n-C18:0) [periplasm]. Phosphatidylglycerophosphate transport via ABC system (n-C18:0, periplasm), encoded by WP_009201636.1.
- ATP [cytosol] + H2O [cytosol] + Phosphatidylglycerophosphate (dioctadec-11-enoyl, n-C18:1) [cytosol] -> ADP [cytosol] + H+ [cytosol] + Phosphate [cytosol] + Phosphatidylglycerophosphate (dioctadec-11-enoyl, n-C18:1) [periplasm]. Phosphatidylglycerophosphate transport via ABC system (n-C18:1, periplasm), encoded by WP_009201636.1.
- 3 Sodium [periplasm] + Phosphate [periplasm] -> 3 Sodium [cytosol] + Phosphate [cytosol]. Phosphate transport in via three Na+ symporter (periplasm), encoded by WP_057940713.1.
- Sodium [periplasm] + (R)-Pantothenate [periplasm] -> Sodium [cytosol] + (R)-Pantothenate [cytosol]. Pantothenate sodium symporter (periplasm), encoded by WP_009200294.1.
- H2O [cytosol] + Diphosphate [cytosol] -> 2 Phosphate [cytosol] + H+ [periplasm]. Inorganic diphosphatase (one proton translocation) (periplasm) (EC 3.6.1.1), encoded by WP_009201530.1.
- Propanal [cytosol] <-> Propanal [periplasm]. Propanal transport via channel (periplasm), no gene assigned.
- H+ [periplasm] + Propionate (n-C3:0) [periplasm] -> H+ [cytosol] + Propionate (n-C3:0) [cytosol]. H+/Propionate symporter (periplasm), no gene assigned.
- ATP [cytosol] + H2O [cytosol] + L-Prolinylglycine [periplasm] -> ADP [cytosol] + H+ [cytosol] + Phosphate [cytosol] + L-Prolinylglycine [cytosol]. L-Prolinylglycine (Pro-Gly) transport via ABC system (periplasm), encoded by (WP_009200985.1 and WP_009200987.1 and WP_009200988.1 and WP_009202183.1 and WP_057940981.1) or (WP_009200985.1 and WP_009200987.1 and WP_009200988.1 and WP_040348758.1 and WP_057940981.1) or (WP_009200987.1 and WP_009200988.1 and WP_009202183.1 and WP_057940716.1 and WP_057940981.1) or (WP_009200987.1 and WP_009200988.1 and WP_040348758.1 and WP_057940716.1 and WP_057940981.1) or (WP_009200987.1 and WP_040348756.1 and WP_040348758.1 and WP_057940716.1 and WP_057940981.1).
- H+ [periplasm] + Pyruvate [periplasm] <-> H+ [cytosol] + Pyruvate [cytosol]. Pyruvate reversible transport via proton symport (periplasm), no gene assigned.
- Quinate [periplasm] <-> Quinate [cytosol]. Quinate transport (periplasm), no gene assigned.
- H+ [periplasm] + L-Serine [periplasm] <-> H+ [cytosol] + L-Serine [cytosol]. L-serine reversible transport via proton symport (periplasm), no gene assigned.
- Sodium [periplasm] + L-Serine [periplasm] -> Sodium [cytosol] + L-Serine [cytosol]. L-serine via sodium symport (periplasm), encoded by WP_009200682.1.
- 2 H+ [periplasm] + Succinate [periplasm] -> 2 H+ [cytosol] + Succinate [cytosol]. Succinate transport via proton symport (2 H) (periplasm), encoded by WP_009200682.1.
- Sodium [periplasm] + L-Threonine [periplasm] -> Sodium [cytosol] + L-Threonine [cytosol]. L-threonine  via sodium symport (periplasm), encoded by WP_009200682.1.
- Toluene [periplasm] <-> Toluene [cytosol]. Toluene transport via diffusion, no gene assigned.
- H+ [periplasm] + 4-Hydroxybenzoate [periplasm] <-> 4-Hydroxybenzoate [cytosol] + H+ [cytosol]. UHBZ1t LPAREN pp RPAREN, no gene assigned.
- H+ [periplasm] + L-Valine [periplasm] <-> H+ [cytosol] + L-Valine [cytosol]. L-valine reversible transport via proton symport (periplasm), no gene assigned.
- H+ [cytosol] + Indole [cytosol] -> H+ [periplasm] + Indole [periplasm]. Indole transport via proton symport, irreversible (periplasm), encoded by WP_009202140.1.
- H+ [periplasm] + Indole [periplasm] <-> H+ [cytosol] + Indole [cytosol]. Indole transport via proton symport, reversible (periplasm), no gene assigned.

Genes: WP_009200491.1, WP_009200612.1, WP_009200985.1, WP_009200987.1, WP_009200988.1, WP_009202183.1, WP_057940981.1, WP_040348758.1, WP_057940716.1, WP_040348756.1, WP_009200586.1, WP_009200682.1, WP_057940781.1, WP_009201993.1, WP_057941003.1, WP_009200627.1, WP_009200633.1, WP_040348329.1, WP_009202140.1, WP_009201636.1, WP_057940713.1, WP_009200294.1, WP_009201530.1

Subsystem: Transport, Inner Membrane